De Novo Triacylglycerol Biosynthesis TG(18:3(6Z,9Z,12Z)/18:2(9Z,12Z)/20:5(5Z,8Z,11Z,14Z,17Z)) (SMP0024597, PW025472)

Organism: Homo sapiens
Category: Metabolite Pathway / Metabolic

Description
A triglyceride (TG, triacylglycerol, TAG, or triacylglyceride) is an ester derived from glycerol and three fatty acids. Triglycerides are the main constituents of body fat in humans and other animals, as well as vegetable fat. They are also present in the blood to enable the bidirectional transference of adipose fat and blood glucose from the liver, and are a major component of human skin oils. (Wikipedia) De novo biosynthesis of triglycerides is also known as the phosphatidic acid pathway, and it is mainly associated with the liver and adipose tissue. All membrane-localized enzymes are coloured dark green in the image. First, dihydroxyacetone phosphate (or glycerone phosphate) from glycolysis is used by the cytosolic enzyme glycerol-3-phosphate dehydrogenase [NAD(+)] to synthesize sn-glycerol 3-phosphate. Second, the mitochondrial outer membrane enzyme glycerol-3-phosphate acyltransferase esterifies an acyl-group to the sn-1 position of sn-glycerol 3-phosphate to form 1-acyl-sn-glycerol 3-phosphate (lysophosphatidic acid or LPA). The next three steps are localized to the endoplasmic reticulum membrane. The enzyme 1-acyl-sn-glycerol-3-phosphate acyltransferase converts LPA into phosphatidic acid (1,2-diacyl-sn-glycerol 3-phosphate) by esterifying an acyl-group to the sn-2 position of the glycerol backbone. Next, magnesium-dependent phosphatidate phosphatase catalyzes the conversion of phosphatidic acid into diacylglycerol. Last, the enzyme diacylglycerol O-acyltransferase synthesizes triacylglycerol from diacylglycerol and a fatty acyl-CoA.

Proteins
Glycerol-3-phosphate acyltransferase 1, mitochondrial (GPAM, Q9HCL2); Glycerol-3-phosphate dehydrogenase [NAD(+)], cytoplasmic (GPD1, P21695); 1-acyl-sn-glycerol-3-phosphate acyltransferase alpha (AGPAT1, Q99943); Diacylglycerol O-acyltransferase 1 (DGAT1, O75907); Phosphatidate phosphatase LPIN1 (LPIN1, Q14693)

Metabolites
Coenzyme A; DG(18:3(6Z,9Z,12Z)/18:2(9Z,12Z)/0:0); Dihydroxyacetone phosphate; Eicosapentaenoyl-CoA; Glycerol 3-phosphate; Hydrogen Ion; LPA(18:3(6Z,9Z,12Z)/0:0); Linoleoyl-CoA; NAD; NADH; PA(18:3(6Z,9Z,12Z)/18:2(9Z,12Z)); Phosphate; TG(18:3(6Z,9Z,12Z)/18:2(9Z,12Z)/20:5(5Z,8Z,11Z,14Z,17Z)); Water; gamma-Linolenoyl-CoA

Steps
1. NADH + Dihydroxyacetone phosphate + Hydrogen Ion => NAD + Glycerol 3-phosphate; catalysed by Glycerol-3-phosphate dehydrogenase [NAD(+)], cytoplasmic (GPD1)
2. gamma-Linolenoyl-CoA + Glycerol 3-phosphate => Coenzyme A + LPA(18:3(6Z,9Z,12Z)/0:0); catalysed by Glycerol-3-phosphate acyltransferase 1, mitochondrial (GPAM)
3. Linoleoyl-CoA + LPA(18:3(6Z,9Z,12Z)/0:0) => Coenzyme A + PA(18:3(6Z,9Z,12Z)/18:2(9Z,12Z)); catalysed by 1-acyl-sn-glycerol-3-phosphate acyltransferase alpha (AGPAT1)
4. Water + PA(18:3(6Z,9Z,12Z)/18:2(9Z,12Z)) => Phosphate + DG(18:3(6Z,9Z,12Z)/18:2(9Z,12Z)/0:0); catalysed by Phosphatidate phosphatase LPIN1 (LPIN1)
5. Eicosapentaenoyl-CoA + DG(18:3(6Z,9Z,12Z)/18:2(9Z,12Z)/0:0) => Coenzyme A + TG(18:3(6Z,9Z,12Z)/18:2(9Z,12Z)/20:5(5Z,8Z,11Z,14Z,17Z)); catalysed by Diacylglycerol O-acyltransferase 1 (DGAT1)

Linked pathways
Glycolysis via Dihydroxyacetone phosphate

References
PMID 18238778, PMID 21873652, PMID 16214399, PMID 8944226, PMID 24549054, PMID 7772607, PMID 14702039, PMID 17974005